gallate degradation III (anaerobic) in an organism or community that the file does not name
Subsystem of B22L (wtscott31/megasphaera-mjr8396c-gem), a genome-scale metabolic model of an organism or community that the file does not name. It holds 3 reactions and 3 genes.

reaction | equation | compartment | EC | gene rule | PMID
rxn00173_c0: acetyl-CoA:phosphate acetyltransferase | Phosphate + Acetyl-CoA <=> CoA + Acetylphosphate | cytosol | 2.3.1.8 | NZ_CP007443_1_738 | -
rxn00225_c0: ATP:acetate phosphotransferase | ATP + Acetate <=> ADP + Acetylphosphate | cytosol | 2.7.2.1 | NZ_CP007443_1_546 or NZ_CP007443_1_739 | -
rxn00985_c0: ATP:propanoate phosphotransferase | ATP + Propionate <=> ADP + Propionyl phosphate | cytosol | 2.7.2.15, 2.7.2.1 | NZ_CP007443_1_546 or NZ_CP007443_1_739 | -

Genes: NZ_CP007443_1_738, NZ_CP007443_1_546, NZ_CP007443_1_739